Model Exported from COBRA Toolbox (hongzhonglu/yeast_GEM_multi_omics_analysis): Pantothenate and coa biosynthesis
Organism: Saccharomyces cerevisiae S288C
10 reactions and 11 genes.

- 2-dehydropantoate + H+ + NADPH → (R)-pantoate + NADP(+) in the cytoplasm. 2-dehydropantoate 2-reductase, encoded by PAN5.
- (R)-pantoate + ATP + beta-alanine → (R)-pantothenate + AMP + diphosphate + H+ in the cytoplasm. pantothenate synthase, encoded by PAN6.
- (R)-pantothenate + ATP → (R)-4'-phosphopantothenic acid + ADP + H+ in the cytoplasm. pantothenate kinase, encoded by CAB1.
- (R)-4'-phosphopantothenic acid + CTP + L-cysteine → CMP + diphosphate + H+ + N-[(R)-4-phosphonopantothenoyl]-L-cysteine in the cytoplasm. phosphopantothenate-cysteine ligase, encoded by CAB2.
- H+ + N-[(R)-4-phosphonopantothenoyl]-L-cysteine → CO2 + pantetheine 4'-phosphate in the cytoplasm. phosphopantothenoylcysteine decarboxylase, encoded by CAB3 and SIS2 and VHS3.
- ATP + H+ + pantetheine 4'-phosphate → 3'-dephospho-CoA + diphosphate in the cytoplasm. pantetheine-phosphate adenylyltransferase, encoded by CAB4.
- 3'-dephospho-CoA + ATP → ADP + CoA + H+ in the cytoplasm. dephospho-CoA kinase, encoded by CAB5.
- 3-methyl-2-oxobutanoate + 5,10-methylenetetrahydrofolate + H2O → 2-dehydropantoate + THF in the cytoplasm. 3-methyl-2-oxobutanoate hydroxymethyltransferase, encoded by ECM31.
- CoA + H2O → adenosine 3',5'-bismonophosphate + 2 H+ + pantetheine 4'-phosphate in the cytoplasm. acyl carrier protein synthase, encoded by PPT2.
- ATP + H+ + pantetheine 4'-phosphate → 3'-dephospho-CoA + diphosphate in the cytoplasm. panthetheine-phosphate adenylyltransferase, no gene assigned.